SRR9274667.asm1 (Gibbons-Lab/2021_microbiome_course_data): Fatty acid activation
Organism: an organism or community that the file does not name
7 reactions and 6 genes.
The model file names no subsystems; reactions are grouped by the subsystem or pathway that their identifiers have in BiGG, VMH, KEGG or MetaCyc, so a group may be only a fragment of its pathway.

1. Fatty acid  CoA ligase  hexadecanoate (FACOAL160), EC 6.2.1.3
   ATP + CoA + Hexadecanoate (n-C16:0) => AMP + Palmitoyl-CoA (n-C16:0CoA) + Diphosphate  (cytosol)
   Genes: k141_288_88 or k141_401_29 or k141_488_14 or k141_506_32 or k141_570_33 or k141_74_39

2. Fatty acid  CoA ligase  hexadecenoate (FACOAL161)
   ATP + CoA + Hexadecenoate (n-C16:1) => AMP + Hexadecenoyl-CoA (n-C16:1CoA) + Diphosphate  (cytosol)
   Genes: k141_288_88 or k141_401_29 or k141_488_14 or k141_506_32 or k141_570_33 or k141_74_39

3. Fatty acid  CoA ligase  octadecanoate (FACOAL180), EC 6.2.1.3
   ATP + CoA + Octadecanoate (n-C18:0) => AMP + Diphosphate + Stearoyl-CoA (n-C18:0CoA)  (cytosol)
   Genes: k141_288_88 or k141_401_29 or k141_488_14 or k141_570_33 or k141_74_39

4. Fatty acid  CoA ligase  octadecenoate (FACOAL181)
   ATP + CoA + Octadecenoate (n-C18:1) => AMP + Octadecenoyl-CoA (n-C18:1CoA) + Diphosphate  (cytosol)
   Genes: k141_288_88 or k141_401_29 or k141_488_14 or k141_506_32 or k141_570_33 or k141_74_39

5. Fatty-acid--CoA ligase (FACOAL1812)
   ATP + CoA + Vaccenic acid => AMP + Diphosphate + Vaccenyl coenzyme A  (cytosol)
   Genes: k141_401_29 or k141_570_33 or k141_74_39

6. Linoleic acid:CoA ligase (AMP-forming) (FACOAL1821), EC 6.2.1.3
   ATP + CoA + Linoleic acid (all cis C18:2) n-6 => AMP + Linoleic coenzyme A + Diphosphate  (cytosol)
   Genes: k141_288_88 or k141_401_29 or k141_488_14 or k141_570_33 or k141_74_39

7. Fatty-acid--CoA ligase (octanoate) (FACOAL80), EC 6.2.1.3
   ATP + CoA + Octanoate (n-C8:0) => AMP + Octanoyl-CoA (n-C8:0CoA) + Diphosphate  (cytosol)
   Genes: k141_288_88 or k141_401_29 or k141_488_14 or k141_570_33 or k141_74_39

Genes: k141_288_88, k141_401_29, k141_488_14, k141_506_32, k141_570_33, k141_74_39